Galactose metabolism - Metallosphaera sedula Ron 12/II
KEGG pathway mpru00052
Organism: Metallosphaera sedula Ron 12/II (Prokaryotes > Archaea > Thermoproteota > Metallosphaera)
Projected from a reference pathway through KEGG orthologs, so not all of it need apply to this organism.
Class: Metabolism > Carbohydrate metabolism

## Galactose degradation, Leloir pathway, galactose => alpha-D-glucose-1P (module M00632, partly present)
1) D-Galactose <=> alpha-D-Galactose (R10619, EC 5.1.3.3). Catalysed by aldose 1-epimerase: DFR88_11020.
2) alpha-D-Galactose => alpha-D-Galactose 1-phosphate. Reaction R01092. No gene is listed for this step.
3) alpha-D-Galactose 1-phosphate + UDP-glucose <=> UDP-alpha-D-galactose + D-Glucose 1-phosphate. Reaction R00955. No gene is listed for this step.
4) UDP-alpha-D-galactose <=> UDP-glucose. UDP-glucose <=> UDP-alpha-D-galactose (R00291, EC 5.1.3.2). Catalysed by UDP-glucose 4-epimerase: DFR88_05770.

## Further reactions
  D-Galactonate => 2-Dehydro-3-deoxy-D-galactonate. D-Galactonate <=> 2-Dehydro-3-deoxy-D-galactonate + H2O (R03033, EC 4.2.1.140). Catalysed by gluconate/galactonate dehydratase: DFR88_11805.
  2-Dehydro-3-deoxy-D-galactonate => 2-Dehydro-3-deoxy-6-phospho-D-galactonate. ATP + 2-Dehydro-3-deoxy-D-galactonate <=> ADP + 2-Dehydro-3-deoxy-6-phospho-D-galactonate (R03387, EC 2.7.1.178). Catalysed by 2-dehydro-3-deoxyglucono/galactono-kinase: DFR88_11835.
  2-Dehydro-3-deoxy-6-phospho-D-galactonate => D-Glyceraldehyde 3-phosphate. 2-Dehydro-3-deoxy-6-phospho-D-galactonate <=> Pyruvate + D-Glyceraldehyde 3-phosphate (R01064, EC 4.1.2.55). Catalysed by 2-dehydro-3-deoxy-phosphogluconate/2-dehydro-3-deoxy-6-phosphogalactonate aldolase: DFR88_11840.
  D-Galactose => D-Galactono-1,5-lactone. D-Galactose + NADP+ <=> D-Galactono-1,5-lactone + NADPH + H+ (R01096, EC 1.1.1.359). Catalysed by aldose 1-dehydrogenase [NAD(P)+]: DFR88_11815.
  D-Galactose => D-Galactono-1,5-lactone. D-Galactose + NAD+ <=> D-Galactono-1,5-lactone + NADH + H+ (R08544, EC 1.1.1.359). Catalysed by aldose 1-dehydrogenase [NAD(P)+]: DFR88_11815.
  Sucrose => D-Glucose + D-Fructose. Sucrose + H2O <=> D-Fructose + D-Glucose (R00801, EC 3.2.1.20). Catalysed by alpha-glucosidase: DFR88_01995.
  D-Glucose 1-phosphate <=> UDP-glucose. UTP + D-Glucose 1-phosphate <=> Diphosphate + UDP-glucose (R00289, EC 2.7.7.9). Catalysed by UTP--glucose-1-phosphate uridylyltransferase: DFR88_09150.
  2-Dehydro-3-deoxy-D-galactonate => D-Glyceraldehyde. 2-Dehydro-3-deoxy-D-galactonate <=> Pyruvate + D-Glyceraldehyde (R10616, EC 4.1.2.55). Catalysed by 2-dehydro-3-deoxy-phosphogluconate/2-dehydro-3-deoxy-6-phosphogalactonate aldolase: DFR88_11840.

## Modules complete in this genome
  Non-phosphorylative Entner-Doudoroff pathway, gluconate/galactonate => glycerate (M00309)
  Semi-phosphorylative Entner-Doudoroff pathway, gluconate/galactonate => glycerate-3P (M00633)
